One subsystem of AGORA2 Escherichia coli 2846750, a genome-scale metabolic model of Escherichia coli 2846750, version 2.01: 16 reactions and 30 genes.

1. 2-Hydroxybutyrate:NAD+ Oxidoreductase, EC 1.1.1.27
   2-Hydroxybutyrate + NAD+ <-> 2-Oxobutanoate + H+ + NADH  (cytosol)
   Genes: EC2846750_RS19565

2. 2-Oxobutanoate formate lyase, EC 2.3.1.54
   2-Oxobutanoate + CoA -> Formate + Propanoyl-CoA  (cytosol)
   Genes: EC2846750_RS04025 or EC2846750_RS21920 or EC2846750_RS27130

3. 2-Methylcitrate Synthase, EC 2.3.3.5
   H2O + Oxaloacetate + Propanoyl-CoA -> 2-methylcitrate(3-) + CoA + H+  (cytosol)
   Genes: (WP_001393783.1 or EC2846750_RS01730) or EC2846750_RS22240

4. 2-methylcitrate dehydratase, EC 4.2.1.79
   2-methylcitrate(3-) -> (Z)-but-2-ene-1,2,3-tricarboxylate + H2O  (cytosol)
   Genes: EC2846750_RS01735 or WP_001275859.1

5. 2-methylisocitrate dehydratase, EC 4.2.1.99
   (Z)-but-2-ene-1,2,3-tricarboxylate + H2O -> (2S,3R)-3-hydroxybutane-1,2,3-tricarboxylate  (cytosol)

6. methylisocitrate lyase, EC 4.1.3.30
   (2S,3R)-3-hydroxybutane-1,2,3-tricarboxylate <-> Pyruvate + Succinate  (cytosol)
   Genes: WP_000052195.1 or EC2846750_RS01705

7. Malonyl CoA pyruvate carboxytransferase
   Malonyl-CoA + Pyruvate <-> Acetyl-CoA + Oxaloacetate  (cytosol)
   Genes: EC2846750_RS23500

8. S 2 Methyl 3 oxopropanoyl CoA pyruvate carboxyltransferase
   (S)-methylmalonyl-CoA(5-) + Pyruvate <-> Oxaloacetate + Propanoyl-CoA  (cytosol)
   Genes: EC2846750_RS23500

9. Propanoyl-CoA:acetyl-CoA C-acyltransferase
   choloyl-CoA(4-) + Propanoyl-CoA <-> 3alpha,7alpha,12alpha-trihydroxy-24-oxo-5beta-cholestan-26-oyl-CoA(4-) + CoA  (cytosol)
   Genes: WP_001335915.1 or EC2846750_RS01775

10. Phosphate acetyltransferase, EC 2.3.1.8
   phosphate + Propanoyl-CoA -> CoA + Propanoyl phosphate  (cytosol)
   Genes: WP_000582970.1 or WP_001526089.1 or EC2846750_RS12190

11. Propionate kinase, EC 2.7.2.1
   ADP + Propanoyl phosphate <-> ATP + Propionate  (cytosol)
   Genes: (WP_004095511.1 or EC2846750_RS17040 or EC2846750_RS12185) or (WP_001295545.1 or EC2846750_RS17040) or (EC2846750_RS17040 or WP_001295545.1)

12. Acetate Coenzyme A Ligase (ADP-Forming), EC 6.2.1.13
   ATP + CoA + Propionate -> ADP + phosphate + Propanoyl-CoA  (cytosol)
   Genes: (EC2846750_RS22560 or WP_000078209.1) and (EC2846750_RS01740 or WP_000010300.1)

13. Acetyl Coenzyme A Synthase (Propionate), EC 6.2.1.17
   ATP + CoA + Propionate -> AMP + Propanoyl-CoA + Diphosphate  (cytosol)
   Genes: EC2846750_RS01740 or WP_000010300.1

14. 3-Hydroxypropionate Dehydrogenase, EC 1.1.1.59
   3-hydroxypropionate + NAD+ <-> H+ + 3-oxopropanoate + NADH  (cytosol)
   Genes: EC2846750_RS07580

15. 3-Oxopropanoate:NADP+ oxidoreductase (decarboxylating, CoA-acetylating)
   CoA + 3-oxopropanoate + NADP+ <-> H+ + Malonyl-CoA + NADPH  (cytosol)
   Genes: EC2846750_RS18610 or WP_000799956.1

16. Acetoacetyl Coenzyme A:Acetate Coa-Transferase, EC 6.2.1.16
   Acetoacetate + ATP + CoA -> Acetoacetyl-CoA + AMP + Diphosphate  (cytosol)
   Genes: (EC2846750_RS09455 or WP_001295492.1) and unknown gene

Genes: EC2846750_RS19565, EC2846750_RS07580, EC2846750_RS09455, WP_001295492.1, EC2846750_RS22560, WP_000078209.1, EC2846750_RS01740, WP_000010300.1, EC2846750_RS23500, EC2846750_RS01735, WP_001275859.1, WP_000052195.1, EC2846750_RS01705, WP_001393783.1, EC2846750_RS01730, EC2846750_RS22240, EC2846750_RS18610, WP_000799956.1, EC2846750_RS04025, EC2846750_RS21920, EC2846750_RS27130, WP_004095511.1, EC2846750_RS17040, EC2846750_RS12185, WP_001295545.1, WP_001335915.1, EC2846750_RS01775, WP_000582970.1, WP_001526089.1, EC2846750_RS12190

Subsystem: Propanoate metabolism